One subsystem of AGORA2 Bacillus cereus LCT BC244, a genome-scale metabolic model of Bacillus cereus LCT BC244, version 2.01: 3 reactions and 2 genes.

1. 3-Hydroxy-OPC4-CoA :NAD+ Oxidoreductase
   3-Hydroxy-OPC4-CoA + NAD+ ⇌ 3-Oxo-OPC4-CoA + H+ + NADH  (cytosol)
   Genes: UWI_RS0123465 or WP_000486352.1

2. 3-Hydroxy-OPC6-CoA:NAD+ Oxidoreductase
   3-Hydroxy-OPC6-CoA + NAD+ ⇌ 3-Oxo-OPC6-CoA + H+ + NADH  (cytosol)
   Genes: WP_000486352.1 or UWI_RS0123465

3. 3-Hydroxy-OPC8-CoA:NAD+ Oxidoreductase
   3-Hydroxy-OPC8-CoA + NAD+ ⇌ 3-Oxo-OPC8-CoA + H+ + NADH  (cytosol)
   Genes: UWI_RS0123465 or WP_000486352.1

Subsystem: Fatty acid biosynthesis